One subsystem of No description (dengxiao01/model_contorl), a genome-scale metabolic model of Bordetella pertussis Tohama I: 8 reactions and 8 genes.
The model file names no subsystems; reactions are grouped by the subsystem or pathway that their identifiers have in BiGG, VMH, KEGG or MetaCyc, so a group may be only a fragment of its pathway.

1. mnxr102137, EC 2.1.3.3, 2.1.3.6
   carbamoyl phosphate + L-ornithine ⇌ H(+) + L-citrulline + phosphate  (generic compartment 1)
   Genes: argF;BP3538

2. mnxr138060, EC 6.3.4.5
   L-aspartate + ATP + L-citrulline ⇌ diphosphate + N-(L-Arginino)succinate + AMP  (generic compartment 1)
   Genes: argG;BP3537

3. mnxr138059, EC 4.3.2.1
   H(+) + fumarate + L-arginine ⇌ N-(L-Arginino)succinate  (generic compartment 1)
   Genes: argH;BP2702

4. mnxr95530, EC 1.2.1.38
   N-acetyl-L-glutamate 5-semialdehyde + NADP(+) + phosphate ⇌ N-acetyl-L-glutamyl 5-phosphate + H(+) + NADPH  (generic compartment 1)
   Genes: argC;BP2960

5. mnxr95256, EC 2.7.2.8
   N-acetyl-L-glutamyl 5-phosphate + ADP ⇌ ATP + N-acetyl-L-glutamate  (generic compartment 1)
   Genes: argB;BP0383

6. mnxr190531, EC 2.3.1.1, 2.3.1.183, 6.3.4.16
   acetyl-CoA + L-glutamate ⇌ H(+) + CoA + N-acetyl-L-glutamate  (generic compartment 1)
   Genes: argJ;BP3807

7. mnxr99896, EC 1.2.1.41
   L-glutamate 5-semialdehyde + NADP(+) + phosphate ⇌ L-glutamyl 5-phosphate + H(+) + NADPH  (generic compartment 1)
   Genes: proA;BP2041

8. mnxr100277, EC 2.7.2.11
   L-glutamyl 5-phosphate + ADP ⇌ ATP + L-glutamate  (generic compartment 1)
   Genes: proB;BP0746

Subsystem: Arginine and proline metabolism